Cardiolipin Biosynthesis CL(i-12:0/15:0/18:2(9Z,11Z)/20:0) (SMP0679404)

Organism: Rattus norvegicus
Category: Metabolite Pathway / Metabolic
Propagated by homology from SMP0232382

Summary:
Cardiolipin (CL) is an important component of the inner mitochondrial membrane where it constitutes about 20% of the total lipid composition. It is essential for the optimal function of numerous enzymes that are involved in mitochondrial energy metabolism (Wikipedia). Cardiolipin biosynthesis occurs mainly in the mitochondria, but there also exists an alternative synthesis route for CDP-diacylglycerol that takes place in the endoplasmic reticulum. This second route may supplement this pathway. All membrane-localized enzymes are coloured dark green in the image. First, dihydroxyacetone phosphate (or glycerone phosphate) from glycolysis is used by the cytosolic enzyme glycerol-3-phosphate dehydrogenase [NAD(+)] to synthesize sn-glycerol 3-phosphate. Second, the mitochondrial outer membrane enzyme glycerol-3-phosphate acyltransferase esterifies an acyl-group to the sn-1 position of sn-glycerol 3-phosphate to form 1-acyl-sn-glycerol 3-phosphate (lysophosphatidic acid or LPA). Third, the enzyme 1-acyl-sn-glycerol-3-phosphate acyltransferase converts LPA into phosphatidic acid (PA or 1,2-diacyl-sn-glycerol 3-phosphate) by esterifying an acyl-group to the sn-2 position of the glycerol backbone. PA is then transferred to the inner mitochondrial membrane to continue cardiolipin synthesis. Fourth, magnesium-dependent phosphatidate cytidylyltransferase catalyzes the conversion of PA into CDP-diacylglycerol. Fifth, CDP-diacylglycerol--glycerol-3-phosphate 3-phosphatidyltransferase synthesizes phosphatidylglycerophosphate (PGP). Sixth, phosphatidylglycerophosphatase and protein-tyrosine phosphatase dephosphorylates PGP to form phosphatidylglycerol (PG). Last, cardiolipin synthase catalyzes the synthesis of cardiolipin by transferring a phosphatidyl group from a second CDP-diacylglycerol to PG. It requires a divalent metal cation cofactor.

References:
PMID 15057822, PMID 22673903, PMID 15489334, PMID 15632090